blankName (saracardoso/Metabolic_Models): Metabolism of other amino acids
Organism: Homo sapiens
12 reactions and 9 genes.

- ATP + H+ + selenate -> adenylylselenate + PPi in the cytosol. MAR07128 (EC 2.7.7.4), encoded by PAPSS1 or PAPSS2.
- adenylylselenate + ATP -> 3-phosphoadenylylselenate + ADP + H+ in the cytosol. MAR07129 (EC 2.7.1.25), encoded by PAPSS1 or PAPSS2.
- 3-phosphoadenylylselenate + NADPH -> H+ + NADP+ + PAP + selenite in the cytosol. MAR07130, no gene assigned.
- 4 H+ + 3 NADPH + selenite <-> 3 H2O + 3 NADP+ + selenide in the cytosol. MAR07131 (EC 1.8.1.9), encoded by TXNRD2 or TXNRD3 or TXNRD1.
- alanine + H+ + pyridoxal-phosphate + selenide <-> pyridoxine-phosphate + selenocysteine in the cytosol. MAR07133 (EC 4.4.1.16), encoded by SCLY.
- H+ + SAH + se-methyl-L-selenocysteine <-> SAM + selenocysteine in the cytosol. MAR07140 (EC 2.1.1.9), no gene assigned.
- H2O + selenomethionine <-> 2-oxobutyrate + H+ + methaneselenol + NH3 in the cytosol. MAR07137 (EC 4.4.1.1), encoded by CTH.
- H2O + se-methyl-L-selenocysteine -> H+ + methaneselenol + NH3 + pyruvate in the cytosol. MAR07141 (EC 4.4.1.16), encoded by SCLY.
- D-alanine + H2O + O2 -> H+ + H2O2 + NH3 + pyruvate in the peroxisome. MAR07647 (EC 1.4.3.3), encoded by DAO. Closed in the default model.
- D-arginine + H2O + O2 -> 5-guanidino-2-oxopentanoate + H+ + H2O2 + NH3 in the peroxisome. MAR08689 (EC 1.4.3.3), encoded by DAO.
- D-ornithine + H2O + O2 -> 5-amino-2-oxopentanoic acid + H+ + H2O2 + NH3 in the peroxisome. MAR08690 (EC 1.4.3.3), encoded by DAO.
- H+ + hypotaurine + NADH + O2 -> H2O + NAD+ + taurine in the cytosol. MAR13083, encoded by FMO1. PMID 32156684.